263.91 (emmamglass/Bacterial_Pathogens_GENRE_Database): Exchange and demand reactions
Organism: Francisella tularensis
38 reactions.

Boundary reactions, extracellular, both ways: Dethiobiotin; Sulfite; Ca2+; Mn2+; K+; Co3+; Na+; Mg; TPP; H+; mql7; H2O; L-Alanine; L-Arginine; L-Asparagine; L-Aspartate; L-Cysteine; L-Glutamine; L-Glutamate; Glycine; L-Histidine; L-Isoleucine; L-Leucine; L-Lysine; L-Methionine; L-Phenylalanine; L-Proline; L-Serine; L-Threonine; L-Tryptophan; L-Tyrosine; L-Valine; D-Glucose; Co2+; Fe2+; Cl-; O2.

Boundary reactions, cytosol, leaves the system: Biomass.